One subsystem of SRR9206030.asm1 (Gibbons-Lab/2021_microbiome_course_data), a genome-scale metabolic model of an organism or community that the file does not name: 7 reactions and 8 genes.
The model file names no subsystems; reactions are grouped by the subsystem or pathway that their identifiers have in BiGG, VMH, KEGG or MetaCyc, so a group may be only a fragment of its pathway.

1. Aldehyde dehydrogenase  formaldehyde  NAD, EC 1.2.1.46
   Formaldehyde + H2O + NAD+ → Formate + 2 H+ + NADH  (cytosol)
   Genes: k141_73_204 or k141_87_143

2. CYTBD2
   2 H+ [cytosol] + Menaquinol 8 [cytosol] + 0.5 O2 [cytosol] → H2O [cytosol] + 2 H+ [extracellular space] + Menaquinone 8 [cytosol]
   Genes: k141_70_182

3. MYCTR
   2 Mycothiol (reduced) + NADP+ ⇌ H+ + Mycothiol (oxidized - dimer) + NADPH  (cytosol)
   Genes: k141_86_202

4. MYCTR2
   Oxidized glutathione + 2 Mycothiol (reduced) → 2 Reduced glutathione + Mycothiol (oxidized - dimer)  (cytosol)
   Genes: k141_86_202

5. Nitronate Monooxygenase
   Ethanolamine + Reduced FMN + O2 → Acetaldehyde + FMN C17H19N4O9P + Nitrite + 6 H+  (cytosol)
   Genes: k141_18_32 or k141_86_185

6. CMCBTFL
   Carboxymycobactin T (R=8 carbon, final carbon is carboxyl group) [cytosol] + Iron (Fe3+) [extracellular space] → Iron(III) chelated carboxymycobactin T (R=8 carbon, final carbon is carboxyl group) [cytosol]
   Genes: k141_94_73 and k141_94_74

7. CMCBTFU
   Iron(III) chelated carboxymycobactin T (R=8 carbon, final carbon is carboxyl group) → Carboxymycobactin T (R=8 carbon, final carbon is carboxyl group) + Iron (Fe3+) + H+  (cytosol)
   Genes: k141_94_73 and k141_94_74

Subsystem: Redox Metabolism